bsubtilis (hollowjellyfish0405/GEM-Analysis-gapseq-AlphaGEM-Zebrafish): glycogen biosynthesis III (from alpha-maltose 1-phosphate)
Organism: an organism or community that the file does not name
10 reactions and 7 genes.

- Glucose-1-phosphate <=> D-glucose-6-phosphate in the cytosol. alpha-D-Glucose 1-phosphate 1,6-phosphomutase (EC 5.4.2.2, 2.7.5.1), encoded by sp_P18159_P18159.
- Ribose 1-phosphate <=> ribose-5-phosphate in the cytosol. D-Ribose 1,5-phosphomutase (EC 5.4.2.7, 2.7.5.6), encoded by sp_P18159_P18159 or sp_P46353_P46353.
- Maltose <=> TRHL in the cytosol. Maltose alpha-D-glucosylmutase (EC 5.4.99.16), encoded by sp_O05242_O05242 or sp_O06994_O06994 or sp_O34364_O34364 or sp_P39795_P39795.
- alpha-Maltose <=> TRHL in the cytosol. Maltose alpha-D-glucosylmutase (EC 5.4.99.16), encoded by sp_O05242_O05242 or sp_O06994_O06994 or sp_O34364_O34364 or sp_P39795_P39795.
- beta-Maltose <=> TRHL in the cytosol. Maltose alpha-D-glucosylmutase (EC 5.4.99.16), encoded by sp_O05242_O05242 or sp_O06994_O06994 or sp_O34364_O34364 or sp_P39795_P39795.
- alpha-D-Hexose 1-phosphate <=> alpha-D-Hexose 6-phosphate in the cytosol. alpha-D-Hexose 1-phosphate 1,6-phosphomutase (EC 5.4.2.2, 2.7.5.1), encoded by sp_P18159_P18159.
- branching glycogen => Glycogen in the cytosol. 1,4-alpha-glucan branching enzyme (glycogen -> bglycogen) (EC 2.4.1.18), encoded by sp_P39118_P39118.
- Amylose <=> Glycogen in the cytosol. 1,4-alpha-glucan branching enzyme (EC 2.4.1.18), encoded by sp_P39118_P39118.
- Glucose-1-phosphate <=> beta-D-Glucose 6-phosphate in the cytosol. alpha-D-glucose 1,6-phosphomutase (EC 5.4.2.2, 2.7.5.1), encoded by sp_P18159_P18159.
- Ribose 1-phosphate <=> alpha-D-Ribose 5-phosphate in the cytosol. D-Ribose 1,5-phosphomutase (EC 5.4.2.7, 2.7.5.6), encoded by sp_P18159_P18159 or sp_P46353_P46353.

Genes: sp_P18159_P18159, sp_P46353_P46353, sp_O05242_O05242, sp_O06994_O06994, sp_O34364_O34364, sp_P39795_P39795, sp_P39118_P39118